Cardiolipin Biosynthesis CL(i-13:0/i-18:0/i-19:0/i-17:0) (SMP0059097, PW060034)

Organism: Homo sapiens
Category: Disease

Description:
Cardiolipin (CL) is an important component of the inner mitochondrial membrane where it constitutes about 20% of the total lipid composition. It is essential for the optimal function of numerous enzymes that are involved in mitochondrial energy metabolism. (Wikipedia) Cardiolipin biosynthesis occurs mainly in the mitochondria, but there also exists an alternative synthesis route for CDP-diacylglycerol that takes place in the endoplasmic reticulum. This second route may supplement this pathway. All membrane-localized enzymes are coloured dark green in the image. First, dihydroxyacetone phosphate (or glycerone phosphate) from glycolysis is used by the cytosolic enzyme glycerol-3-phosphate dehydrogenase [NAD(+)] to synthesize sn-glycerol 3-phosphate. Second, the mitochondrial outer membrane enzyme glycerol-3-phosphate acyltransferase esterifies an acyl-group to the sn-1 position of sn-glycerol 3-phosphate to form 1-acyl-sn-glycerol 3-phosphate (lysophosphatidic acid or LPA). Third, the enzyme 1-acyl-sn-glycerol-3-phosphate acyltransferase converts LPA into phosphatidic acid (PA or 1,2-diacyl-sn-glycerol 3-phosphate) by esterifying an acyl-group to the sn-2 position of the glycerol backbone. PA is then transferred to the inner mitochondrial membrane to continue cardiolipin synthesis. Fourth, magnesium-dependent phosphatidate cytidylyltransferase catalyzes the conversion of PA into CDP-diacylglycerol. Fifth, CDP-diacylglycerol--glycerol-3-phosphate 3-phosphatidyltransferase synthesizes phosphatidylglycerophosphate (PGP). Sixth, phosphatidylglycerophosphatase and protein-tyrosine phosphatase dephosphorylates PGP to form phosphatidylglycerol (PG). Last, cardiolipin synthase catalyzes the synthesis of cardiolipin by transferring a phosphatidyl group from a second CDP-diacylglycerol to PG. It requires a divalent metal cation cofactor. Newly synthesized cardiolipins undergo remodeling, a process carried out by the enzyme tafazzin. A mutated tafazzin gene disrupts this post-synthetic remodeling and causes Barth syndrome (BTHS), an X-linked human disease (PMID: 16973164). BTHS patients seem to lack acyl specificity and consequently, many potential cardiolipin species can exist (PMID: 16226238).

Proteins:
Phosphatidate cytidylyltransferase 2 (CDS2, O95674); Cardiolipin synthase (CRLS1, Q9UJA2); CDP-diacylglycerol--glycerol-3-phosphate 3-phosphatidyltransferase, mitochondrial (PGS1, Q32NB8); Glycerol-3-phosphate acyltransferase 1, mitochondrial (GPAM, Q9HCL2); Glycerol-3-phosphate dehydrogenase [NAD(+)], cytoplasmic (GPD1, P21695); Phosphatidylglycerophosphatase and protein-tyrosine phosphatase 1 (PTPMT1, Q8WUK0); 1-acyl-sn-glycerol-3-phosphate acyltransferase epsilon (AGPAT5, Q9NUQ2)

Metabolites:
CDP-DG(i-13:0/i-18:0); CDP-DG(i-19:0/i-17:0); CL(i-13:0/i-18:0/i-19:0/i-17:0); Coenzyme A; Cytidine monophosphate; Cytidine triphosphate; Dihydroxyacetone phosphate; Glycerol 3-phosphate; Hydrogen Ion; Isooctadecanoyl-CoA; Isotridecanoyl-CoA; LPA(i-13:0/0:0); NAD; NADH; PA(i-13:0/i-18:0); PG(i-13:0/i-18:0); PGP(i-13:0/i-18:0); Phosphate; Pyrophosphate; Water

Steps:
1. NADH + Dihydroxyacetone phosphate + Hydrogen Ion => NAD + Glycerol 3-phosphate; catalysed by Glycerol-3-phosphate dehydrogenase [NAD(+)], cytoplasmic (GPD1)
2. Isotridecanoyl-CoA + Glycerol 3-phosphate => Coenzyme A + LPA(i-13:0/0:0); catalysed by Glycerol-3-phosphate acyltransferase 1, mitochondrial (GPAM)
3. LPA(i-13:0/0:0) + Isooctadecanoyl-CoA => Coenzyme A + PA(i-13:0/i-18:0); catalysed by 1-acyl-sn-glycerol-3-phosphate acyltransferase epsilon (AGPAT5)
4. Cytidine triphosphate + PA(i-13:0/i-18:0) => CDP-DG(i-13:0/i-18:0) + Pyrophosphate; catalysed by Phosphatidate cytidylyltransferase 2 (CDS2); EC 2.7.7.41
5. CDP-DG(i-13:0/i-18:0) + Glycerol 3-phosphate => Cytidine monophosphate + PGP(i-13:0/i-18:0); catalysed by CDP-diacylglycerol--glycerol-3-phosphate 3-phosphatidyltransferase, mitochondrial (PGS1); EC 2.7.8.5
6. PGP(i-13:0/i-18:0) + Water => PG(i-13:0/i-18:0) + Phosphate; catalysed by Phosphatidylglycerophosphatase and protein-tyrosine phosphatase 1 (PTPMT1)
7. PG(i-13:0/i-18:0) + CDP-DG(i-19:0/i-17:0) => CL(i-13:0/i-18:0/i-19:0/i-17:0) + Cytidine monophosphate; catalysed by Cardiolipin synthase (CRLS1)

Linked pathways:
Glycolysis via Dihydroxyacetone phosphate

References:
PMID 16678169, PMID 21173190, PMID 22409430, PMID 18238778, PMID 16460752, PMID 24549054, PMID 7772607, PMID 14702039, PMID 17974005